updated_calvin_cycle (AzizBenA/iABA974_SoF1_GEM): Phenylalanine metabolism
Organism: an organism or community that the file does not name
3 reactions and 2 genes.
The model file names no subsystems; reactions are grouped by the subsystem or pathway that their identifiers have in BiGG, VMH, KEGG or MetaCyc, so a group may be only a fragment of its pathway.

reaction | equation | compartment | EC | gene rule | PMID
PEAMNO: Phenethylamine oxidase | H2O + O2 + Phenethylamine -> Hydrogen peroxide + Ammonium + Phenylacetaldehyde | cytosol | 1.4.3.21, 1.4.3.22, 1.4.3.4, 1.4.3.6 | - | -
PHET: D Amino acid dehydrogenase  phe D | Flavin adenine dinucleotide oxidized + H2O + D-phenylalanine -> Flavin adenine dinucleotide reduced + Ammonium + Phenylpyruvate | cytosol | - | AAFOLC_10305 | -
PPOR: Phenylpyruvate:oxygen oxidoreductase (hydroxylating,decarboxylating) | O2 + Phenylpyruvate -> 2-Hydroxyphenylacetate + CO2 | cytosol | 1.13.11.27 | AAFOLC_01800 | -

Genes: AAFOLC_10305, AAFOLC_01800